One subsystem of Mergem of CHO translated to metanetx (mergem v1.1.0) (natJimenez/eukaryo_methods), a genome-scale metabolic model of an organism or community that the file does not name: 4 reactions and 42 genes.

- (indol-3-yl)ethanol + NADP+ <-> H+ + NADPH + (indol-3-yl)acetaldehyde in the cytosol. indole acetaldehyde reductase, encoded by gp_EGV__NINE____FIVE____ZERO____NINE____THREE______FOUR____SIX______ONE__ or gp_EGV__NINE____SIX____EIGHT____THREE____NINE______FOUR____SIX______ONE__ or gp_EGV__NINE____EIGHT____EIGHT____ZERO____EIGHT______FOUR____SIX______ONE__ or gp_EGV__NINE____EIGHT____FOUR____TWO____SEVEN______FOUR____SIX______ONE__ or gp_EGW__ONE____FOUR____EIGHT____THREE____NINE______FOUR____SIX______ONE__ or gp_EGV__NINE____ONE____EIGHT____SIX____FOUR______FOUR____SIX______ONE__ or gp_EGV__NINE____SIX____TWO____ONE____SIX______FOUR____SIX______ONE__ or gp_EGV__NINE____FIVE____ZERO____NINE____FOUR______FOUR____SIX______ONE__ or gp_EGV__NINE____ONE____EIGHT____SIX____THREE______FOUR____SIX______ONE__ or gp_EGW__ZERO____TWO____SEVEN____THREE____SIX______FOUR____SIX______ONE__ or gp_EGW__ONE____FOUR____ZERO____FIVE____ONE______FOUR____SIX______ONE__ or gp_EGW__ONE____FOUR____ZERO____FIVE____TWO______FOUR____SIX______ONE__ or gp_EGW__ZERO____FIVE____FOUR____TWO____ONE______FOUR____SIX______ONE__ or gp_EGW__ZERO____ONE____TWO____EIGHT____FIVE______FOUR____SIX______ONE__ or gp_EGV__NINE____FOUR____FIVE____NINE____ZERO______FOUR____SIX______ONE__ or gp_EGW__ONE____FOUR____ZERO____FIVE____THREE______FOUR____SIX______ONE__ or gp_EGV__NINE____SIX____EIGHT____FOUR____ZERO______FOUR____SIX______ONE__ or gp_EGW__ZERO____ONE____THREE____NINE____THREE______FOUR____SIX______ONE__.
- (indol-3-yl)acetaldehyde + NAD+ + H2O -> (indol-3-yl)acetate + NADH + 2 H+ in the cytosol. indole acetaldehyde dehydrogenase, encoded by gp_EGV__NINE____SEVEN____SEVEN____ZERO____ONE______FOUR____SIX______ONE__ or gp_EGV__NINE____TWO____NINE____ONE____ONE______FOUR____SIX______ONE__ or gp_EGW__ONE____FOUR____TWO____THREE____NINE______FOUR____SIX______ONE__ or gp_EGW__ZERO____TWO____FIVE____ONE____SEVEN______FOUR____SIX______ONE__ or gp_EGW__ZERO____FIVE____EIGHT____FIVE____EIGHT______FOUR____SIX______ONE__ or gp_EGV__NINE____THREE____EIGHT____FOUR____THREE______FOUR____SIX______ONE__ or gp_EGV__NINE____TWO____NINE____TWO____THREE______FOUR____SIX______ONE__ or gp_EGW__ZERO____SIX____FIVE____FIVE____SIX______FOUR____SIX______ONE__ or gp_EGW__ZERO____ONE____TWO____EIGHT____SIX______FOUR____SIX______ONE__ or gp_EGW__ONE____TWO____FOUR____THREE____NINE______FOUR____SIX______ONE__ or gp_EGW__ZERO____ONE____TWO____EIGHT____FIVE______FOUR____SIX______ONE__ or gp_EGW__ZERO____FOUR____ZERO____ZERO____FOUR______FOUR____SIX______ONE__ or gp_EGW__ZERO____SEVEN____FOUR____THREE____ONE______FOUR____SIX______ONE__ or gp_EGW__ONE____TWO____THREE____SIX____FOUR______FOUR____SIX______ONE__ or gp_EGW__ONE____FOUR____TWO____EIGHT____TWO______FOUR____SIX______ONE__ or gp_EGV__NINE____NINE____EIGHT____NINE____FIVE______FOUR____SIX______ONE__ or gp_EGV__NINE____ONE____NINE____FOUR____NINE______FOUR____SIX______ONE__ or gp_EGW__ZERO____TWO____FIVE____ONE____SIX______FOUR____SIX______ONE__ or gp_EGW__ZERO____SEVEN____NINE____ONE____SIX______FOUR____SIX______ONE__.
- L-tryptophan + H+ -> tryptamine + CO2 in the cytosol. L-tryptophan decarboxylase, encoded by gp_EGW__ZERO____FOUR____NINE____NINE____FIVE______FOUR____SIX______ONE__ or gp_EGW__ZERO____SEVEN____SEVEN____THREE____ZERO______FOUR____SIX______ONE__ or gp_EGW__ZERO____NINE____FOUR____FOUR____THREE______FOUR____SIX______ONE__.
- tryptamine + H2O + dioxygen -> ammonium + (indol-3-yl)acetaldehyde + hydrogen peroxide in the cytosol. tryptamine oxidase, encoded by gp_EGV__NINE____SEVEN____ZERO____NINE____TWO______FOUR____SIX______ONE__ or gp_EGV__NINE____SEVEN____ZERO____NINE____ONE______FOUR____SIX______ONE__ or gp_EGW__ONE____FOUR____SEVEN____TWO____FIVE______FOUR____SIX______ONE__.

Genes: gp_EGV__NINE____FIVE____ZERO____NINE____THREE______FOUR____SIX______ONE__, gp_EGV__NINE____SIX____EIGHT____THREE____NINE______FOUR____SIX______ONE__, gp_EGV__NINE____EIGHT____EIGHT____ZERO____EIGHT______FOUR____SIX______ONE__, gp_EGV__NINE____EIGHT____FOUR____TWO____SEVEN______FOUR____SIX______ONE__, gp_EGW__ONE____FOUR____EIGHT____THREE____NINE______FOUR____SIX______ONE__, gp_EGV__NINE____ONE____EIGHT____SIX____FOUR______FOUR____SIX______ONE__, gp_EGV__NINE____SIX____TWO____ONE____SIX______FOUR____SIX______ONE__, gp_EGV__NINE____FIVE____ZERO____NINE____FOUR______FOUR____SIX______ONE__, gp_EGV__NINE____ONE____EIGHT____SIX____THREE______FOUR____SIX______ONE__, gp_EGW__ZERO____TWO____SEVEN____THREE____SIX______FOUR____SIX______ONE__, gp_EGW__ONE____FOUR____ZERO____FIVE____ONE______FOUR____SIX______ONE__, gp_EGW__ONE____FOUR____ZERO____FIVE____TWO______FOUR____SIX______ONE__, gp_EGW__ZERO____FIVE____FOUR____TWO____ONE______FOUR____SIX______ONE__, gp_EGW__ZERO____ONE____TWO____EIGHT____FIVE______FOUR____SIX______ONE__, gp_EGV__NINE____FOUR____FIVE____NINE____ZERO______FOUR____SIX______ONE__, gp_EGW__ONE____FOUR____ZERO____FIVE____THREE______FOUR____SIX______ONE__, gp_EGV__NINE____SIX____EIGHT____FOUR____ZERO______FOUR____SIX______ONE__, gp_EGW__ZERO____ONE____THREE____NINE____THREE______FOUR____SIX______ONE__, gp_EGV__NINE____SEVEN____ZERO____NINE____TWO______FOUR____SIX______ONE__, gp_EGV__NINE____SEVEN____ZERO____NINE____ONE______FOUR____SIX______ONE__, gp_EGW__ONE____FOUR____SEVEN____TWO____FIVE______FOUR____SIX______ONE__, gp_EGW__ZERO____FOUR____NINE____NINE____FIVE______FOUR____SIX______ONE__, gp_EGW__ZERO____SEVEN____SEVEN____THREE____ZERO______FOUR____SIX______ONE__, gp_EGW__ZERO____NINE____FOUR____FOUR____THREE______FOUR____SIX______ONE__, gp_EGV__NINE____SEVEN____SEVEN____ZERO____ONE______FOUR____SIX______ONE__, gp_EGV__NINE____TWO____NINE____ONE____ONE______FOUR____SIX______ONE__, gp_EGW__ONE____FOUR____TWO____THREE____NINE______FOUR____SIX______ONE__, gp_EGW__ZERO____TWO____FIVE____ONE____SEVEN______FOUR____SIX______ONE__, gp_EGW__ZERO____FIVE____EIGHT____FIVE____EIGHT______FOUR____SIX______ONE__, gp_EGV__NINE____THREE____EIGHT____FOUR____THREE______FOUR____SIX______ONE__, gp_EGV__NINE____TWO____NINE____TWO____THREE______FOUR____SIX______ONE__, gp_EGW__ZERO____SIX____FIVE____FIVE____SIX______FOUR____SIX______ONE__, gp_EGW__ZERO____ONE____TWO____EIGHT____SIX______FOUR____SIX______ONE__, gp_EGW__ONE____TWO____FOUR____THREE____NINE______FOUR____SIX______ONE__, gp_EGW__ZERO____FOUR____ZERO____ZERO____FOUR______FOUR____SIX______ONE__, gp_EGW__ZERO____SEVEN____FOUR____THREE____ONE______FOUR____SIX______ONE__, gp_EGW__ONE____TWO____THREE____SIX____FOUR______FOUR____SIX______ONE__, gp_EGW__ONE____FOUR____TWO____EIGHT____TWO______FOUR____SIX______ONE__, gp_EGV__NINE____NINE____EIGHT____NINE____FIVE______FOUR____SIX______ONE__, gp_EGV__NINE____ONE____NINE____FOUR____NINE______FOUR____SIX______ONE__, gp_EGW__ZERO____TWO____FIVE____ONE____SIX______FOUR____SIX______ONE__, gp_EGW__ZERO____SEVEN____NINE____ONE____SIX______FOUR____SIX______ONE__

Subsystem: L-tryptophan degradation X (mammalian, via tryptamine)